Cardiolipin Biosynthesis CL(20:2(11Z,14Z)/20:2(11Z,14Z)/18:2(9Z,12Z)/20:4(5Z,8Z,11Z,14Z)) (SMP0246687)

Organism: Homo sapiens
Category: Metabolite Pathway / Metabolic

Description:
Cardiolipin (CL) is an important component of the inner mitochondrial membrane where it constitutes about 20% of the total lipid composition. It is essential for the optimal function of numerous enzymes that are involved in mitochondrial energy metabolism (Wikipedia). Cardiolipin biosynthesis occurs mainly in the mitochondria, but there also exists an alternative synthesis route for CDP-diacylglycerol that takes place in the endoplasmic reticulum. This second route may supplement this pathway. All membrane-localized enzymes are coloured dark green in the image. First, dihydroxyacetone phosphate (or glycerone phosphate) from glycolysis is used by the cytosolic enzyme glycerol-3-phosphate dehydrogenase [NAD(+)] to synthesize sn-glycerol 3-phosphate. Second, the mitochondrial outer membrane enzyme glycerol-3-phosphate acyltransferase esterifies an acyl-group to the sn-1 position of sn-glycerol 3-phosphate to form 1-acyl-sn-glycerol 3-phosphate (lysophosphatidic acid or LPA). Third, the enzyme 1-acyl-sn-glycerol-3-phosphate acyltransferase converts LPA into phosphatidic acid (PA or 1,2-diacyl-sn-glycerol 3-phosphate) by esterifying an acyl-group to the sn-2 position of the glycerol backbone. PA is then transferred to the inner mitochondrial membrane to continue cardiolipin synthesis. Fourth, magnesium-dependent phosphatidate cytidylyltransferase catalyzes the conversion of PA into CDP-diacylglycerol. Fifth, CDP-diacylglycerol--glycerol-3-phosphate 3-phosphatidyltransferase synthesizes phosphatidylglycerophosphate (PGP). Sixth, phosphatidylglycerophosphatase and protein-tyrosine phosphatase dephosphorylates PGP to form phosphatidylglycerol (PG). Last, cardiolipin synthase catalyzes the synthesis of cardiolipin by transferring a phosphatidyl group from a second CDP-diacylglycerol to PG. It requires a divalent metal cation cofactor.

Reactions among these elements:
1. Dihydroxyacetone phosphate + NADH => Glycerol 3-phosphate + NAD; enzyme: Glycerol-3-phosphate dehydrogenase [NAD(+)], cytoplasmic (GPD1)
2. Eicosadienoyl-CoA + Glycerol 3-phosphate => Coenzyme A + LysoPA(20:2(11Z,14Z)/0:0); enzyme: Glycerol-3-phosphate acyltransferase (GPAM)
3. LysoPA(20:2(11Z,14Z)/0:0) + Eicosadienoyl-CoA => Coenzyme A + PA(20:2(11Z,14Z)/20:2(11Z,14Z)); enzyme: 1-Acyl-sn-glycerol-3-phosphate acyltransferase epsilon

Proteins:
Glycerol-3-phosphate dehydrogenase [NAD(+)], cytoplasmic (GPD1, P21695); 1-Acyl-sn-glycerol-3-phosphate acyltransferase epsilon (AGPAT5, Q9NUQ2); Phosphatidate cytidylyltransferase 2 (CDS2, O95674); CDP-diacylglycerol--glycerol-3-phosphate 3-phosphatidyltransferase, mitochondrial (PGS1, Q32NB8); Phosphatidylglycerophosphatase and protein-tyrosine phosphatase 1 (PTPMT1, Q8WUK0); Cardiolipin synthase (CRLS1, Q9UJA2); Glycerol-3-phosphate acyltransferase

Genes in the diagram:
GPAM

Metabolites:
CDP-DG(18:2(9Z,12Z)/20:4(5Z,8Z,11Z,14Z)); Coenzyme A; Cytidine monophosphate; Cytidine triphosphate; Dihydroxyacetone phosphate; Eicosadienoyl-CoA; Glycerol 3-phosphate; Hydrogen Ion; LysoPA(20:2(11Z,14Z)/0:0); NAD; NADH; PA(20:2(11Z,14Z)/20:2(11Z,14Z)); PG(16:0/16:0); Phosphate; Pyrophosphate; Water

References:
PMID 16678169, PMID 21173190, PMID 22409430, PMID 18238778, PMID 16460752, PMID 24549054, PMID 7772607, PMID 14702039, PMID 17974005